Benzoate degradation - Arthrobacter sp. EM1
KEGG pathway arte00362
Organism: Arthrobacter sp. EM1 (Prokaryotes > Bacteria > Actinomycetota > Arthrobacter)
Derived from the reference map by orthology, which does not show that the pathway is active here.
Only part of this genome's gene assignments is listed here.
Class: Metabolism > Xenobiotics biodegradation and metabolism

Reactions:
Parapyruvate => Pyruvate. Parapyruvate <=> 2 Pyruvate (R00008, EC 4.1.3.17). Catalysed by 4-hydroxy-4-methyl-2-oxoglutarate aldolase: ligK (QI450_06535).
2-Pyrone-4,6-dicarboxylate => (1E)-4-Oxobut-1-ene-1,2,4-tricarboxylate. 2-Pyrone-4,6-dicarboxylate + H2O <=> (1E)-4-Oxobut-1-ene-1,2,4-tricarboxylate (R04277, EC 3.1.1.57). Catalysed by 2-pyrone-4,6-dicarboxylate lactonase: QI450_06530.
4-Carboxy-4-hydroxy-2-oxoadipate <=> Oxaloacetate + Pyruvate (R00350, EC 4.1.3.17). Catalysed by 4-hydroxy-4-methyl-2-oxoglutarate aldolase: ligK.
